Carnobacterium_maltaromaticum_S41_bc36__testmultiplegenomes.RAST.fbamodel (TheMEMOLab/SalmonMicrobialGenomeAtlas_SMGA): genome-scale metabolic model of Carnobacterium maltaromaticum
File Carnobacterium_maltaromaticum_S41_bc36__testmultiplegenomes.RAST.fbamodel.sbml in the GitHub repository TheMEMOLab/SalmonMicrobialGenomeAtlas_SMGA.

The model has 1099 reactions, 1136 metabolites and 1111 genes. Metabolites by compartment: cytosol_0 922, extracellular_0 214.
The model file names no subsystems; reactions are grouped by the subsystem or pathway that their identifiers have in BiGG, VMH, KEGG or MetaCyc, so a group may be only a fragment of its pathway.

Subsystems (reactions, genes):
- Reactions with no subsystem: 268, 299
- Transport: 121, 249
- Exchange and demand reactions: 109, 0
- Purine metabolism: 75, 75
- Pyrimidine metabolism: 63, 53
- Fatty acid biosynthesis: 37, 16
- Phenylalanine, tyrosine and tryptophan biosynthesis: 21, 32
- Glycine, serine and threonine metabolism: 19, 39
- Porphyrin and chlorophyll metabolism: 18, 7
- Lipopolysaccharide biosynthesis: 16, 2
- Glycolysis / Gluconeogenesis: 15, 64
- Cysteine and methionine metabolism: 15, 23
- Arginine and proline metabolism: 15, 35
- Alanine, aspartate and glutamate metabolism: 14, 30
- Ubiquinone and other terpenoid-quinone biosynthesis: 14, 15
- Pentose phosphate pathway: 13, 19
- Lysine biosynthesis: 13, 15
- Nicotinate and nicotinamide metabolism: 12, 17
- Terpenoid backbone biosynthesis: 12, 24
- Amino sugar and nucleotide sugar metabolism: 11, 20
- Pantothenate and CoA biosynthesis: 10, 9
- Valine, leucine and isoleucine biosynthesis: 10, 17
- One carbon pool by folate: 9, 9
- Citrate cycle (TCA cycle): 7, 10
- Methane metabolism: 7, 8
- Glycerophospholipid metabolism: 7, 15
- Galactose metabolism: 7, 29
- Streptomycin biosynthesis: 7, 11
- Peptidoglycan biosynthesis: 7, 6
- Vitamin B6 metabolism: 7, 10
- Propanoate metabolism: 6, 14
- Fatty acid elongation: 6, 1
- Pentose and glucuronate interconversions: 6, 11
- Inositol phosphate metabolism: 6, 7
- Starch and sucrose metabolism: 6, 17
- biotin biosynthesis I: 6, 4
- Pyruvate metabolism: 5, 6
- Glutathione metabolism: 5, 9
- Folate biosynthesis: 5, 6
- Butanoate metabolism: 4, 5
- Glyoxylate and dicarboxylate metabolism: 4, 5
- Fructose and mannose metabolism: 4, 12
- Valine, leucine and isoleucine degradation: 4, 3
- Glycerolipid metabolism: 3, 11
- Nitrogen metabolism: 3, 3
- D-Alanine metabolism: 3, 6
- D-Glutamine and D-glutamate metabolism: 3, 3
- glycerol-3-phosphate to cytochrome bo oxidase electron transfer: 2, 1
- Taurine and hypotaurine metabolism: 2, 5
- Phenylalanine metabolism: 2, 13
- Riboflavin metabolism: 2, 1
- Carbon fixation in photosynthetic organisms: 2, 3
- Lysine degradation: 2, 2
- superpathway of chorismate metabolism: 2, 6
- Lipoic acid metabolism: 2, 3
- Biotin metabolism: 2, 1
- Benzoate degradation: 2, 4
- long-chain fatty acid activation: 2, 1
- Lipid A-core biosynthesis (E. coli K-12): 2, 0
- (aminomethyl)phosphonate degradation: 1, 3
- Fatty Acid Degradation: 1, 1
- glycerol degradation I: 1, 3
- 1,3-propanediol biosynthesis (engineered): 1, 1
- Carbon fixation pathways in prokaryotes: 1, 2
- superoxide radicals degradation: 1, 1
- ATP biosynthesis: 1, 9
- superpathway of methylglyoxal degradation: 1, 1
- aerobic respiration I (cytochrome c): 1, 7
- sedoheptulose bisphosphate bypass: 1, 1
- pentose phosphate pathway (oxidative branch) I: 1, 1
- methanogenesis from H2 and CO2: 1, 2
- S-adenosyl-L-methionine cycle I: 1, 1
- Tyrosine metabolism: 1, 1
- Histidine metabolism: 1, 2
- poly(ribitol phosphate) wall teichoic acid biosynthesis I (B. subtilis): 1, 1
- L-lysine biosynthesis I: 1, 1
- Synthesis and degradation of ketone bodies: 1, 2
- Ascorbate and aldarate metabolism: 1, 1
- Butirosin and neomycin biosynthesis: 1, 1
- rubber biosynthesis: 1, 2
- glycerol degradation V: 1, 6
- formaldehyde oxidation II (glutathione-dependent): 1, 1
- heterolactic fermentation: 1, 2
- Thiamine metabolism: 1, 2
- acetoin degradation: 1, 2
- Tryptophan metabolism: 1, 0
- ophiobolin F biosynthesis: 1, 2
- Sulfur metabolism: 1, 2
- enterobacterial common antigen biosynthesis: 1, 1
- L-ascorbate degradation I (bacterial, anaerobic): 1, 5
- 9-decynoate biosynthesis: 1, 2
- pyruvate fermentation to ethanol II: 1, 1
- L-lysine degradation VII: 1, 0
- pyruvate fermentation to acetate and lactate I: 1, 8
- UDP-N-acetyl-beta-L-fucosamine biosynthesis: 1, 1
- iron reduction and absorption: 1, 0

Biomass reaction GramNegativeBiomass auto biomass: 0.154519 L-Phenylalanine + 0.00280616 Menaquinone 8 + 0.00280616 fe3 + 0.00280616 NADP + 0.0792636 L-Histidine + 0.219088 L-Glutamine + 0.0311453 Stearoylcardiolipin (B. subtilis) + 0.127801 L-Methionine + 0.00280616 CoA + 0.0250106 core oligosaccharide lipid A + 0.179456 L-Serine + 0.352233 L-Valine + 0.00280616 Ca2+ + 0.00280616 TPP + 0.0472019 L-Tryptophan + 0.0841036 CTP + 0.0210225 dATP + 0.00280616 Cl- + 0.0908319 UTP + 0.0311453 phosphatidylethanolamine dioctadecanoyl + 0.00280616 Pyridoxal phosphate + 0.211073 L-Threonine + 0.00280616 S-Adenosyl-L-methionine + 0.0250106 Bactoprenyl diphosphate + 0.00280616 K+ + 0.00280616 Spermidine + 0.0761465 L-Cysteine + 0.200831 L-Aspartate + 0.00280616 Heme + 0.0250106 Peptidoglycan polymer (n subunits) + 40.1102 ATP + 0.00280616 Mn2+ + 0.200831 L-Asparagine + 0.00280616 2-Demethylmenaquinone 8 + 0.00280616 Zn2+ + 0.246697 L-Arginine + 0.0210225 TTP + 0.00280616 Putrescine + 0.011024 dGTP + 0.00280616 Sulfate + 0.00280616 Mg + 0.00280616 Calomide + 0.219088 L-Glutamate + 0.120677 L-Tyrosine + DNA replication + 0.50987 Glycine + 0.00280616 NAD + 0.00280616 Riboflavin + 0.00280616 ACP + Protein biosynthesis + 35.5403 H2O + 0.00280616 Ubiquinone-8 + 0.285438 L-Lysine + 0.00280616 Tetrahydrofolate + 0.011024 dCTP + 0.00280616 UDP-N-acetylglucosamine + 0.427934 L-Alanine + 0.00280616 Co2+ + 0.0311453 Phosphatidylglycerol dioctadecanoyl + 0.00280616 10-Formyltetrahydrofolate + 0.135407 GTP + 0.00280616 FMN + 0.184355 L-Proline + 0.375389 L-Leucine + 0.241799 L-Isoleucine + 0.00280616 Fe2+ + 0.00280616 Siroheme + 0.00280616 Cu2+ + RNA transcription + 0.00280616 5-Methyltetrahydrofolate + 0.00280616 BIOT + 0.00280616 GSH + 0.00280616 FAD => 0.00280616 Cobinamide + 0.484611 PPi + 40 H+ + 0.00280616 apo-ACP + 0.00280616 Dimethylbenzimidazole + Biomass + 0.0250106 Peptidoglycan polymer (n-1 subunits) + 39.9972 Phosphate + 40 ADP